One subsystem of Phycisphaera-mikurensis (paromita98/RECONSTRUCTION-OF-GENOME-SCALE-METABOLIC-MODEL), a genome-scale metabolic model of Phycisphaera mikurensis: 24 reactions and 5 genes.

1. D-Fructose-1,6-bisphosphate 1-phosphohydrolase, EC 3.1.3.11
   H2O + D-fructose-1,6-bisphosphate → Phosphate + D-fructose-6-phosphate  (cytosol)
   Genes: NC_017080_1_710762_711706
   KEGG R00762; MetaNetX MNXR106670

2. D-Fructose 6-phosphate:D-glyceraldehyde-3-phosphate glycolaldehyde transferase, EC 2.2.1.1
   D-fructose-6-phosphate + Glyceraldehyde3-phosphate ⇌ D-Xylulose5-phosphate + D-Erythrose4-phosphate  (cytosol)
   KEGG R01067; MetaNetX MNXR106812

3. D-Ribulose-5-phosphate 3-epimerase, EC 5.1.3.1
   D-Ribulose5-phosphate ⇌ D-Xylulose5-phosphate  (cytosol)
   KEGG R01529; MetaNetX MNXR104083

4. Sedoheptulose-7-phosphate:D-glyceraldehyde-3-phosphate glycolaldehyde transferase, EC 2.2.1.1
   Glyceraldehyde3-phosphate + Sedoheptulose7-phosphate ⇌ ribose-5-phosphate + D-Xylulose5-phosphate  (cytosol)
   MetaNetX MNXR107105

5. D-ribose-5-phosphate aldose-ketose-isomerase, EC 5.3.1.6
   ribose-5-phosphate ⇌ D-Ribulose5-phosphate  (cytosol)
   MetaNetX MNXR106809

6. D-ribose-5-phosphate aldose-ketose-isomerase, EC 5.3.1.6
   alpha-D-Ribose 5-phosphate ⇌ D-Ribulose5-phosphate  (cytosol)

7. sedoheptulose-7-phosphate:D-glyceraldehyde-3-phosphate glycolaldehydetransferase, EC 2.2.1.1
   ribose-5-phosphate + Aminofructose 6-phosphate ⇌ Sedoheptulose7-phosphate + Iminoerythrose 4-phosphate  (cytosol)
   MetaNetX MNXR110376

8. sedoheptulose-7-phosphate:D-glyceraldehyde-3-phosphate glyceronetransferase, EC 2.2.1.2
   Glyceraldehyde3-phosphate + Sedoheptulose7-phosphate ⇌ D-fructose-6-phosphate + D-Erythrose4-phosphate  (cytosol)
   KEGG R08575; MetaNetX MNXR112107

9. Sedoheptulose 1,7-bisphosphate D-glyceraldehyde-3-phosphate-lyase, EC 4.1.2.13, 4.1.2.7
   Sedoheptulose 1,7-bisphosphate ⇌ Glycerone-phosphate + D-Erythrose4-phosphate  (cytosol)
   Genes: NC_017080_1_3485669_3484695
   KEGG R01829; MetaNetX MNXR99461

10. D-glyceraldehyde-3-phosphate aldose-ketose-isomerase, EC 5.3.1.1
   Glyceraldehyde3-phosphate ⇌ Glycerone-phosphate  (cytosol)
   Genes: NC_017080_1_574546_573803
   KEGG R01015; MetaNetX MNXR104918

11. D-fructose-1,6-bisphosphate D-glyceraldehyde-3-phosphate-lyase (glycerone-phosphate-forming), EC 4.1.2.13, 4.1.2.7
   D-fructose-1,6-bisphosphate ⇌ Glycerone-phosphate + Glyceraldehyde3-phosphate  (cytosol)
   Genes: NC_017080_1_3485669_3484695
   KEGG R01068; MetaNetX MNXR99459

12. D-Fructose 1-phosphate D-glyceraldehyde-3-phosphate-lyase, EC 4.1.2.13, 4.1.2.7
   D-fructose-1-phosphate ⇌ Glycerone-phosphate + D-Glyceraldehyde  (cytosol)
   Genes: NC_017080_1_3485669_3484695
   KEGG R02568; MetaNetX MNXR99460

13. beta-D-fructose-1,6-bisphosphate D-glyceraldehyde-3-phosphate-lyase (glycerone-phosphate-forming), EC 4.1.2.13, 4.1.2.7
   1,6-di-O-phosphonato-beta-D-fructofuranose ⇌ Glycerone-phosphate + Glyceraldehyde3-phosphate  (cytosol)
   Genes: NC_017080_1_3485669_3484695

14. D-Glyceraldehyde-3-phosphate:NAD+ oxidoreductase(phosphorylating), EC 1.2.1.12
   Phosphate + NAD + Glyceraldehyde3-phosphate ⇌ H+ + NADH + 1,3-Bisphospho-D-glycerate  (cytosol)
   Genes: NC_017080_1_2274979_2276004
   KEGG R01061; MetaNetX MNXR100040

15. ATP:3-phospho-D-glycerate 1-phosphotransferase, EC 2.7.2.3
   ATP + 3-Phosphoglycerate ⇌ ADP + 1,3-Bisphospho-D-glycerate  (cytosol)
   Genes: NC_017080_1_1474705_1475892
   KEGG R01512; MetaNetX MNXR102538

16. D-xylulose-5-phosphate:thiamin diphosphate glycolaldehydetransferase, EC 2.2.1.1
   TPP + D-Xylulose5-phosphate ⇌ Glyceraldehyde3-phosphate + 2-(1,2-Dihydroxyethyl)-TPP  (cytosol)
   KEGG R06861; MetaNetX MNXR110598

17. Sedoheptulose-7-phosphate:D-glyceraldehyde-3-phosphate glycolaldehyde transferase, EC 2.2.1.1
   Glyceraldehyde3-phosphate + Sedoheptulose7-phosphate ⇌ D-Xylulose5-phosphate + alpha-D-Ribose 5-phosphate  (cytosol)

18. beta-D-Fructose 6-phosphate:D-glyceraldehyde-3-phosphate glycolaldehyde transferase, EC 2.2.1.1
   Glyceraldehyde3-phosphate + 6-O-phosphonato-beta-D-fructofuranose ⇌ D-Xylulose5-phosphate + D-Erythrose4-phosphate  (cytosol)

19. sedoheptulose-7-phosphate:D-glyceraldehyde-3-phosphate glycolaldehydetransferase, EC 2.2.1.1
   Aminofructose 6-phosphate + alpha-D-Ribose 5-phosphate ⇌ Sedoheptulose7-phosphate + Iminoerythrose 4-phosphate  (cytosol)

20. D-Sedoheptulose-7-phosphate:thiamin diphosphate glycolaldehydetransferase, EC 2.2.1.1
   TPP + Sedoheptulose7-phosphate ⇌ ribose-5-phosphate + 2-(1,2-Dihydroxyethyl)-TPP  (cytosol)
   MetaNetX MNXR110600

21. D-Sedoheptulose-7-phosphate:thiamin diphosphate glycolaldehydetransferase, EC 2.2.1.1
   TPP + Sedoheptulose7-phosphate ⇌ 2-(1,2-Dihydroxyethyl)-TPP + alpha-D-Ribose 5-phosphate  (cytosol)

22. beta-D-Fructose 1,6-bisphosphate 1-phosphohydrolase, EC 3.1.3.11
   H2O + 1,6-di-O-phosphonato-beta-D-fructofuranose → Phosphate + 6-O-phosphonato-beta-D-fructofuranose  (cytosol)
   Genes: NC_017080_1_710762_711706

23. Fructose-bisphosphatase, EC 3.1.3.11
   H2O + 1,6-di-O-phosphonato-beta-D-fructofuranose → Phosphate + D-fructose-6-phosphate  (cytosol)
   Genes: NC_017080_1_710762_711706

24. Ribulose Phosphate 3 Epimerase, EC 5.1.3.1
   L-ribulose-5-phosphate ⇌ L-Xylulose 5-phosphate  (cytosol)

Genes: NC_017080_1_710762_711706, NC_017080_1_574546_573803, NC_017080_1_2274979_2276004, NC_017080_1_3485669_3484695, NC_017080_1_1474705_1475892

Subsystem: formaldehyde assimilation III (dihydroxyacetone cycle)